One subsystem of B_longum_subsp_infantis (behzadk/ParaGEM), a genome-scale metabolic model of an organism or community that the file does not name: 55 reactions and 30 genes.
The model file names no subsystems; reactions are grouped by the subsystem or pathway that their identifiers have in BiGG, VMH, KEGG or MetaCyc, so a group may be only a fragment of its pathway.

- AMP + ATP <-> 2 ADP in the cytosol. Adenylate kinase (EC 2.7.4.3), encoded by BAJ69866_1.
- AMP + GTP <-> ADP + GDP in the cytosol. Adentylate kinase (GTP) (EC 2.7.4.4), encoded by BAJ69866_1.
- Adenosine + ATP -> ADP + AMP + H+ in the cytosol. Adenosine kinase (EC 2.7.1.74), encoded by BAJ69866_1.
- Adenine + 5-Phospho-alpha-D-ribose 1-diphosphate -> AMP + Diphosphate in the cytosol. Adenine phosphoribosyltransferase (EC 2.4.2.8), encoded by BAJ68775_1.
- 2 ATP + H+ -> P1,P4-Bis(5'-adenosyl) tetraphosphate + Diphosphate in the cytosol. Ap4A synthetase (EC 2.7.7), encoded by BAJ69815_1.
- P1,P4-Bis(5'-adenosyl) tetraphosphate + H2O -> 2 ADP + 2 H+ in the cytosol. Ap4A hydrolase (EC 3.6.1.41), no gene assigned.
- ATP + H+ + H2O -> ITP + Ammonium in the cytosol. ATP amine hydrolysis (spontaneous) (EC 3.5.4.18), spontaneous (no gene).
- AMP + ITP <-> ADP + IDP in the cytosol. Adentylate kinase (ITP), encoded by BAJ69866_1.
- H2O + ITP -> H+ + IMP + Diphosphate in the cytosol. Nucleoside triphosphate pyrophosphorylase (itp) (EC 3.6.1.8), encoded by BAJ68014_1 or BAJ69122_1.
- Cytosine + H+ + H2O -> Ammonium + Uracil in the cytosol. Cytosine deaminase (EC 3.5.4.1), encoded by BAJ70109_1.
- 5-Phospho-alpha-D-ribose 1-diphosphate + Uracil -> Diphosphate + UMP in the cytosol. Uracil phosphoribosyltransferase (EC 2.4.2.9), encoded by BAJ70013_1.
- ATP + UMP <-> ADP + UDP in the cytosol. UMP kinase (EC 2.7.4.4), encoded by BAJ68670_1 or BAJ68782_1.
- ATP + CMP <-> ADP + CDP in the cytosol. Cytidylate kinase (CMP) (EC 2.7.4.25), encoded by BAJ68782_1.
- CDP + Reduced thioredoxin -> DCDP + H2O + Oxidized thioredoxin in the cytosol. Ribonucleoside-diphosphate reductase (CDP) (EC 1.17.4.1), encoded by BAJ70126_1 and BAJ70127_1.
- ATP + DCMP <-> ADP + DCDP in the cytosol. Cytidylate kinase (dCMP) (EC 2.7.4.25), encoded by BAJ68782_1.
- 2 GTP -> 2 Diphosphate + Cyclic diguanosine monophosphate in the cytosol. Diguanylate cyclase, encoded by BAJ68232_1 or BAJ69383_1 or BAJ69401_1 or BAJ69804_1.
- GTP + 2 H2O -> GMP + 2 H+ + 2 Phosphate in the cytosol. GTP diphosphohydrolase (EC 3.6.1.5), encoded by BAJ68578_1.
- ATP + GMP <-> ADP + GDP in the cytosol. Guanylate kinase (GMP:ATP) (EC 2.7.4.8), encoded by BAJ68344_1.
- GTP + H+ + H2O -> Ammonium + XTP in the cytosol. GTP amine hydrolysis (spontaneous), spontaneous (no gene).
- H2O + XTP -> H+ + Diphosphate + Xanthosine 5'-phosphate in the cytosol. Nucleoside triphosphate pyrophosphorylase (xtp) (EC 3.6.1.66), encoded by BAJ68014_1.
- H2O + Xanthosine 5'-phosphate -> Phosphate + Xanthosine in the cytosol. 5'-nucleotidase (XMP) (EC 3.1.3.5), no gene assigned.
- H2O + Xanthosine -> D-Ribose + Xanthine in the cytosol. Xanthosine hydrolase (EC 3.2.2.1), encoded by BAJ67975_1.
- 5-Phospho-alpha-D-ribose 1-diphosphate + Xanthine -> Diphosphate + Xanthosine 5'-phosphate in the cytosol. Xanthine phosphoribosyltransferase (EC 2.4.2.8), encoded by BAJ69254_1.
- Guanine + 5-Phospho-alpha-D-ribose 1-diphosphate -> GMP + Diphosphate in the cytosol. Guanine phosphoribosyltransferase (EC 2.4.2.8), encoded by BAJ68146_1 or BAJ68775_1.
- H2O + Inosine -> Hypoxanthine + D-Ribose in the cytosol. Inosine hydrolase (EC 3.2.2.8), encoded by BAJ67975_1.
- Hypoxanthine + 5-Phospho-alpha-D-ribose 1-diphosphate -> IMP + Diphosphate in the cytosol. Hypoxanthine phosphoribosyltransferase (Hypoxanthine) (EC 2.4.2.8), encoded by BAJ68146_1.
- Inosine + Phosphate <-> Hypoxanthine + Alpha-D-Ribose 1-phosphate in the cytosol. Purine-nucleoside phosphorylase (Inosine) (EC 2.4.2.15), no gene assigned.
- H2O + 5-Phosphoguanylyl(3->5)guanosine -> 2 GMP + H+ in the cytosol. Linear diguanylate phosphodiesterase, no gene assigned.
- ATP + UDP <-> ADP + UTP in the cytosol. Nucleoside-diphosphate kinase (ATP:UDP) (EC 2.7.4.6), no gene assigned.
- H2O + UTP -> H+ + Diphosphate + UMP in the cytosol. Nucleoside triphosphate pyrophosphorylase (utp) (EC 3.6.1.8), encoded by BAJ69122_1.
- Reduced thioredoxin + UTP -> DUTP + H2O + Oxidized thioredoxin in the cytosol. Ribonucleoside triphosphate reductase  UTP (EC 1.17.4.2), encoded by BAJ68210_1.
- DUTP + H2O -> DUMP + H+ + Diphosphate in the cytosol. DUTP diphosphatase (EC 3.6.1.23), encoded by BAJ68577_1 or BAJ69122_1.
- DUMP + 5,10-Methylenetetrahydrofolate -> 7,8-Dihydrofolate + DTMP in the cytosol. Thymidylate synthase (EC 2.1.1.45), encoded by BAJ69796_1.
- ATP + DTMP <-> ADP + DTDP in the cytosol. DTMP kinase (EC 2.7.4.9), encoded by BAJ67771_1.
- ATP + DTDP <-> ADP + DTTP in the cytosol. Nucleoside-diphosphate kinase (ATP:dTDP) (EC 2.7.4.6), no gene assigned.
- DTTP + H2O -> DTMP + H+ + Diphosphate in the cytosol. Nucleoside triphosphate pyrophosphorylase (dttp) (EC 3.6.1.19), encoded by BAJ69122_1.
- ATP + DUMP <-> ADP + DUDP in the cytosol. Uridylate kinase (dUMP) (EC 2.7.4.9), encoded by BAJ67771_1 or BAJ68782_1.
- ATP + H+ + Nicotinate D-ribonucleotide <-> Deamino-NAD+ + Diphosphate in the cytosol. Nicotinate-nucleotide adenylyltransferase (EC 2.7.7.18), encoded by BAJ69488_1.
- H2O + UMP -> Phosphate + Uridine in the periplasm. 5'-nucleotidase (UMP) (EC 3.1.3.5), encoded by BAJ69817_1.
- GTP + H2O -> GMP + H+ + Diphosphate in the cytosol. Nucleoside triphosphate pyrophosphorylase (gtp) (EC 3.6.1.8), encoded by BAJ69122_1 or BAJ70137_1.
- CTP + H2O -> CMP + H+ + Diphosphate in the cytosol. Nucleoside triphosphate pyrophosphorylase (ctp) (EC 3.6.1.8), encoded by BAJ69122_1 or BAJ69982_1.
- ATP + H2O -> AMP + H+ + Diphosphate in the cytosol. Nucleoside triphosphate pyrophosphorylase (atp) (EC 3.6.1.8), encoded by BAJ69122_1.
- GTP + H2O -> Guanosine + Inorganic triphosphate in the cytosol. Nucleoside triphosphate tripolyhydrolase, encoded by BAJ69648_1.
- GDP + Reduced thioredoxin -> DGDP + H2O + Oxidized thioredoxin in the cytosol. Ribonucleoside-diphosphate reductase (GDP) (EC 1.17.4.1), encoded by BAJ70126_1 and BAJ70127_1.
- ATP + DGMP <-> ADP + DGDP in the cytosol. Deoxyguanylate kinase (dGMP:ATP) (EC 2.7.4.8), encoded by BAJ68344_1.
- ATP + DGDP <-> ADP + DGTP in the cytosol. Nucleoside-diphosphate kinase (ATP:dGDP) (EC 2.7.4.6), no gene assigned.
- DGTP + H2O -> DGMP + H+ + Diphosphate in the cytosol. Nucleoside triphosphate pyrophosphorylase (dgtp) (EC 3.6.1.19), encoded by BAJ69122_1 or BAJ70137_1.
- DGTP + H2O -> Deoxyguanosine + Inorganic triphosphate in the cytosol. Nucleoside triphosphate tripolyhydrolase (EC 3.1.5.1), encoded by BAJ69648_1.
- ATP + Reduced thioredoxin -> DATP + H2O + Oxidized thioredoxin in the cytosol. Ribonucleoside triphosphate reductase  ATP (EC 1.17.4.2), encoded by BAJ68210_1.
- DATP + H2O -> DAMP + H+ + Diphosphate in the cytosol. Nucleoside triphosphate pyrophosphorylase (datp) (EC 3.6.1.19), encoded by BAJ69122_1.
- ATP + DAMP <-> ADP + DADP in the cytosol. Deoxyadenylate kinase (EC 2.7.4.3), encoded by BAJ69866_1.
- GTP + Reduced thioredoxin -> DGTP + H2O + Oxidized thioredoxin in the cytosol. Ribonucleoside triphosphate reductase  GTP (EC 1.17.4.2), encoded by BAJ68210_1.
- CTP + Reduced thioredoxin -> DCTP + H2O + Oxidized thioredoxin in the cytosol. Ribonucleoside triphosphate reductase  CTP (EC 1.17.4.2), encoded by BAJ68210_1.
- DCTP + H+ + H2O -> DUTP + Ammonium in the cytosol. DCTP deaminase (EC 3.5.4.13), encoded by BAJ70113_1.
- DCTP + H2O -> DCMP + H+ + Diphosphate in the cytosol. Nucleoside triphosphate pyrophosphorylase (dctp) (EC 3.6.1.65), encoded by BAJ69122_1 or BAJ69982_1.

Subsystem: Nucleotide Salvage Pathway